EMBL GEMs Turicibacter sanguinis 2789STDY5834851: Nucleotides and nucleic acids
Organism: Turicibacter sanguinis 2789STDY5834851
7 reactions and 3 genes.
The model file names no subsystems; reactions are grouped by the subsystem or pathway that their identifiers have in BiGG, VMH, KEGG or MetaCyc, so a group may be only a fragment of its pathway.

- ATP + Deoxycytidine → ADP + DCMP + H+ in the cytosol. Deoxycytidine kinase (EC 2.7.1.145, 2.7.1.213, 2.7.1.74), encoded by WP_055277508.1.
- GTP + Nicotinamide adenine dinucleotide → GDP + H+ + Nicotinamide adenine dinucleotide phosphate in the cytosol. NAD kinase  GTP (EC 2.7.1.23), encoded by WP_055275915.1.
- DATP + Nicotinamide adenine dinucleotide → DADP + H+ + Nicotinamide adenine dinucleotide phosphate in the cytosol. NAD kinase  dATP (EC 2.7.1.23), encoded by WP_055275915.1.
- DGTP + Nicotinamide adenine dinucleotide → DGDP + H+ + Nicotinamide adenine dinucleotide phosphate in the cytosol. NAD kinase  dGTP (EC 2.7.1.23), encoded by WP_055275915.1.
- DCTP + Nicotinamide adenine dinucleotide → DCDP + H+ + Nicotinamide adenine dinucleotide phosphate in the cytosol. NAD kinase  dCTP (EC 2.7.1.23), encoded by WP_055275915.1.
- DTTP + Nicotinamide adenine dinucleotide → DTDP + H+ + Nicotinamide adenine dinucleotide phosphate in the cytosol. NAD kinase  dTTP (EC 2.7.1.23), encoded by WP_055275915.1.
- ATP + 2-(Formamido)-N1-(5-phospho-D-ribosyl)acetamidine → ADP + 5-amino-1-(5-phospho-D-ribosyl)imidazole + H+ + Phosphate in the cytosol. Phosphoribosylaminoimidazole synthetase (EC 6.3.3.1), encoded by WP_055242964.1.

Genes: WP_055277508.1, WP_055275915.1, WP_055242964.1